One subsystem of 1112856.4 (emmamglass/PATHGENN), a genome-scale metabolic model of Mycoplasmoides pneumoniae 309: 6 reactions and 4 genes.
The model file names no subsystems; reactions are grouped by the subsystem or pathway that their identifiers have in BiGG, VMH, KEGG or MetaCyc, so a group may be only a fragment of its pathway.
The model names genes by KEGG entries, such as mpj:MPNE_0572. These are probably homologs, not this organism's own genes.

1. Ribulose Phosphate 3 Epimerase, EC 5.-.-.-, 5.1.3.1, 5.1.3.22
   L-ribulose-5-phosphate ⇌ L-Xylulose 5-phosphate  (cytosol)
   Genes: mpj:MPNE_0572

2. L-ribulose-5-phosphate 4-epimerase, EC 5.1.3.4
   L-ribulose-5-phosphate ⇌ D-Xylulose5-phosphate  (cytosol)
   Genes: mpm:MPNA4980

3. 3-dehydro-L-gulonate-6-phosphate carboxy-lyase, EC 4.1.1.85
   3-keto-L-gulonate-6-phosphate + H+ → CO2 + L-Xylulose 5-phosphate  (cytosol)
   Genes: mpm:MPNA4930

4. GALU, EC 2.7.7.9
   Glucose-1-phosphate + UTP ⇌ PPi + UDP-glucose  (cytosol)
   Genes: mpm:MPNA6670

5. Ribitol:NAD+ 2-oxidoreductase, EC 1.1.1.56
   NAD + Ribitol → NADH + H+ + D-Ribulose  (cytosol)

6. ATP:D-ribulose 5-phosphotransferase, EC 2.7.1.16, 2.7.1.47
   D-Ribulose + ATP → ADP + H+ + D-Ribulose5-phosphate  (cytosol)

Subsystem: Pentose and glucuronate interconversions